# Flagellar assembly - Streptococcus agalactiae ILRI112
KEGG pathway sagr02040
Organism: Streptococcus agalactiae ILRI112 (Prokaryotes > Bacteria > Bacilli > Streptococcus)
Genes are placed on KEGG's reference pathway by orthology. The organism may not use every step.
Class: Cellular Processes > Cell motility

[Genes]
* SAIL_16630: Cystine ABC transporter, periplasmic cystine-binding protein FliY [K02424]
* SAIL_16950: Cysteine ABC transporter, substrate-binding protein [K02424]
* SAIL_3610: Cysteine ABC transporter, substrate-binding protein [K02424]
* SAIL_14860: RNA polymerase sigma factor RpoD [K03086]
